Propanoate metabolism in Bacteroides ovatus
Subsystem of 1912894.3 (emmamglass/ProbioticsAndWomensHealth), a genome-scale metabolic model of Bacteroides ovatus. It holds 9 reactions and 11 genes.
The model file names no subsystems; reactions are grouped by the subsystem or pathway that their identifiers have in BiGG, VMH, KEGG or MetaCyc, so a group may be only a fragment of its pathway.
Identifiers like boa:Bovatus_03870 are KEGG genes, often of other species, which seem to stand in for this genome's matching genes.

reaction | equation | compartment | EC | gene rule | PMID
rxn35418_c: ATP:propanoate adenyltransferase | Propionate + ATP => Propionyladenylate + PPi | cytosol | 6.2.1.1, 6.2.1.17 | boa:Bovatus_03870 or rch:RUM_09930 | -
rxn35424_c: Propionyladenylate:Coa Propionyltransferase | CoA + Propionyladenylate <=> AMP + H+ + Propionyl-CoA | cytosol | 6.2.1.1, 6.2.1.17 | boa:Bovatus_03870 or rch:RUM_09930 | -
rxn28107_c: PTAALT-RXN | Phosphate + Propionyl-CoA <=> Propionyl phosphate + CoA | cytosol | 2.3.1.-, 2.3.1.222, 2.3.1.8 | boa:Bovatus_03789 | -
rxn28091_c: ATP:propanoate phosphotransferase | ATP + Propionate <=> ADP + Propionyl phosphate | cytosol | 2.7.2.1, 2.7.2.15 | boa:Bovatus_03790 | -
rxn35425_c: 2-Oxobutanoate formate lyase | CoA + 2-Oxobutyrate <=> Formate + Propionyl-CoA | cytosol | 2.3.1.-, 2.3.1.54 | boa:Bovatus_04977 | -
rxn00669_c: Propanoate:CoA ligase (ADP-forming) | Propionate + ATP + CoA <=> ADP + Phosphate + Propionyl-CoA | cytosol | 6.2.1.13 | ppac:PAP_05270 | -
rxn00748_c: Glycerone-Phosphate Phosphate-Lyase (Methylglyoxal-Forming) | Glycerone-phosphate => Phosphate + 2-Oxopropanal | cytosol | 4.2.3.3 | btho:Btheta7330_01642 or boa:Bovatus_02220 | -
rxn26078_c: R02528 | NADPH + H+ + 2-Oxopropanal <=> Acetol + NADP | cytosol | 1.1.1.- | bdo:EL88_17125 or boa:Bovatus_01214 | -
rxn01615_c: Propane-1,2-diol:NAD+ oxidoreductase | 1,2-Propanediol + NAD <=> NADH + H+ + L-Lactaldehyde | cytosol | 1.1.1.77 | bxy:BXY_48200 | -

Genes: boa:Bovatus_03870, rch:RUM_09930, boa:Bovatus_03789, btho:Btheta7330_01642, boa:Bovatus_02220, boa:Bovatus_03790, bxy:BXY_48200, boa:Bovatus_04977, ppac:PAP_05270, bdo:EL88_17125, boa:Bovatus_01214